One subsystem of Gut microbiome atlas model msp_0374, a genome-scale metabolic model of Gemmiger formicilis (metagenomic species pangenome msp_0374): 3 reactions.
The model file names no subsystems; reactions are grouped by the subsystem or pathway that their identifiers have in BiGG, VMH, KEGG or MetaCyc, so a group may be only a fragment of its pathway.

reaction | equation | compartment | EC | gene rule | PMID
D-galactarate hydro-lyase | D-Mucic acid → H2O + 5-Dehydro-4-deoxy-D-glucarate | cytosol | 4.2.1.42 | - | -
rxn07489 | H2O + L-Galactose 1-phosphate → Phosphate + H+ + L-Galactose | cytosol | 3.1.3.- | - | -
rxn07490 | NAD + L-Galactose ⇌ NADH + H+ + L-Galactono-1,4-lactone | cytosol | 1.1.1.122 | - | -

Subsystem: Ascorbate and aldarate metabolism